Path2Models BMID000000141906: Fatty acid biosynthesis
Organism: Aggregatibacter actinomycetemcomitans serotype C (strain D11S-1)
43 reactions and 17 genes.
The model assigns no subsystems; reactions are grouped by the KEGG pathway of their KEGG reaction, so a group may be only a fragment of its pathway. Arrows are two-way because the pipeline did not curate directions.

1. R07765 (MNXR1839_i), EC 1.3.1.93
   H(+) + NADH(2-) + (2E)-Octadecenoyl-[acp] <=> Octadecanoyl-[acyl-carrier protein] + NAD(+)  (intracellular)
   Genes: D11S_1076

2. Hexadecanoyl-[acyl-carrier protein]:malonyl-CoA C-acyltransferase(decarboxylating, oxoacyl- and enoyl-reducing) (MNXR1835_i), EC 1.3.1.9, 2.3.1.86
   H(+) + NADH(2-) + trans-Hexadec-2-enoyl-[acp] <=> NAD(+) + palmitoyl-[acyl-carrier protein]  (intracellular)
   Genes: D11S_1076

3. R07762 (MNXR36453_i), EC 2.3.1.179, 2.3.1.199, 2.3.1.41
   CO(2) + 3-Oxostearoyl-[acp] + holo-[acyl-carrier protein] <=> carboxyacetyl-[acyl-carrier protein] + palmitoyl-[acyl-carrier protein]  (intracellular)
   Genes: D11S_0525 or D11S_0528 or D11S_0844

4. Hexadecanoyl-[acyl-carrier protein:malonyl-CoA C-acyltransferase(decarboxylating, oxoacyl- and enoyl-reducing and thioester-hydrolysing) (MNXR1836_i), EC 1.3.1.10, 2.3.1.85
   H(+) + trans-Hexadec-2-enoyl-[acp] + NADPH <=> NADP(+) + palmitoyl-[acyl-carrier protein]  (intracellular)
   Genes: D11S_1076

5. R07763 (MNXR192_i), EC 1.1.1.100
   H(+) + 3-Oxostearoyl-[acp] + NADPH <=> 3-Hydroxyoctadecanoyl-[acp] + NADP(+)  (intracellular)
   Genes: D11S_0526 or D11S_2151

6. R07764 (MNXR148_i), EC 4.2.1.134
   H2O + (2E)-Octadecenoyl-[acp] <=> 3-Hydroxyoctadecanoyl-[acp]  (intracellular)
   Genes: D11S_0251

7. (3R)-3-Hydroxypalmitoyl-[acyl-carrier-protein]:NADP+ oxidoreductase (MNXR190_i), EC 1.1.1.100, 2.3.1.85, 2.3.1.86
   H(+) + 3-oxopalmitoyl-[acyl-carrier protein] + NADPH <=> (3R)-3-Hydroxypalmitoyl-[acyl-carrier protein] + NADP(+)  (intracellular)
   Genes: D11S_0526 or D11S_2151

8. (3R)-3-Hydroxypalmitoyl-[acyl-carrier-protein] hydro-lyase (MNXR146_i), EC 2.3.1.85, 2.3.1.86, 4.2.1.59, 4.2.1.61
   H2O + trans-Hexadec-2-enoyl-[acp] <=> (3R)-3-Hydroxypalmitoyl-[acyl-carrier protein]  (intracellular)
   Genes: D11S_0251 or D11S_1428

9. (3R)-3-Hydroxytetradecanoyl-[acyl-carrier-protein]:NADP+ oxidoreductase (MNXR188_i), EC 1.1.1.100, 2.3.1.85, 2.3.1.86
   H(+) + 3-Oxotetradecanoyl-[acp] + NADPH <=> (3R)-3-Hydroxytetradecanoyl-[acyl-carrier protein] + NADP(+)  (intracellular)
   Genes: D11S_0526 or D11S_2151

10. (3R)-3-Hydroxypalmitoyl-[acyl-carrier-protein] hydro-lyase (MNXR144_i), EC 2.3.1.85, 2.3.1.86, 4.2.1.59, 4.2.1.61
   H2O + trans-Tetradec-2-enoyl-[acp] <=> (3R)-3-Hydroxytetradecanoyl-[acyl-carrier protein]  (intracellular)
   Genes: D11S_0251 or D11S_1428

11. (3R)-3-Hydroxydodecanoyl-[acyl-carrier-protein]:NADP+ oxidoreductase (MNXR186_i), EC 1.1.1.100, 2.3.1.85, 2.3.1.86
   H(+) + 3-Oxododecanoyl-[acp] + NADPH <=> (R)-3-Hydroxydodecanoyl-[acp] + NADP(+)  (intracellular)
   Genes: D11S_0526 or D11S_2151

12. (3R)-3-Hydroxybutanoyl-[acyl-carrier-protein] hydro-lyase (MNXR142_i), EC 2.3.1.85, 2.3.1.86, 4.2.1.58, 4.2.1.59, 4.2.1.60, 4.2.1.61
   H2O + trans-Dodec-2-enoyl-[acp] <=> (R)-3-Hydroxydodecanoyl-[acp]  (intracellular)
   Genes: D11S_0251 or D11S_1428

13. (3R)-3-Hydroxydecanoyl-[acyl-carrier-protein]:NADP+ oxidoreductase (MNXR185_i), EC 1.1.1.100, 2.3.1.85, 2.3.1.86
   H(+) + 3-Oxodecanoyl-[acp] + NADPH <=> (3R)-3-Hydroxydecanoyl-[acyl-carrier protein] + NADP(+)  (intracellular)
   Genes: D11S_0526 or D11S_2151

14. (3R)-3-Hydroxybutanoyl-[acyl-carrier-protein] hydro-lyase (MNXR141_i), EC 2.3.1.85, 2.3.1.86, 4.2.1.58, 4.2.1.59, 4.2.1.60, 4.2.1.61
   H2O + trans-Dec-2-enoyl-[acp] <=> (3R)-3-Hydroxydecanoyl-[acyl-carrier protein]  (intracellular)
   Genes: D11S_0251 or D11S_1428

15. (3R)-3-Hydroxyoctanoyl-[acyl-carrier-protein]:NADP+ oxidoreductase (MNXR196_i), EC 1.1.1.100, 2.3.1.85, 2.3.1.86
   H(+) + 3-Oxooctanoyl-[acp] + NADPH <=> (3R)-3-Hydroxyoctanoyl-[acyl-carrier protein] + NADP(+)  (intracellular)
   Genes: D11S_0526 or D11S_2151

16. (3R)-3-Hydroxybutanoyl-[acyl-carrier-protein] hydro-lyase (MNXR152_i), EC 2.3.1.85, 2.3.1.86, 4.2.1.58, 4.2.1.59, 4.2.1.61
   H2O + trans-Oct-2-enoyl-[acp] <=> (3R)-3-Hydroxyoctanoyl-[acyl-carrier protein]  (intracellular)
   Genes: D11S_0251 or D11S_1428

17. (3R)-3-Hydroxyhexanoyl-[acyl-carrier-protein]:NADP+ oxidoreductase (MNXR195_i), EC 1.1.1.100, 2.3.1.85, 2.3.1.86
   H(+) + 3-Oxohexanoyl-[acp] + NADPH <=> (R)-3-Hydroxyhexanoyl-[acp] + NADP(+)  (intracellular)
   Genes: D11S_0526 or D11S_2151

18. (3R)-3-Hydroxybutanoyl-[acyl-carrier-protein] hydro-lyase (MNXR151_i), EC 2.3.1.85, 2.3.1.86, 4.2.1.58, 4.2.1.59
   H2O + trans-Hex-2-enoyl-[acp] <=> (R)-3-Hydroxyhexanoyl-[acp]  (intracellular)
   Genes: D11S_0251 or D11S_1428

19. (3R)-3-Hydroxybutanoyl-[acyl-carrier protein]:NADP+ oxidoreductase (MNXR15709_i), EC 1.1.1.100, 2.3.1.85, 2.3.1.86
   H(+) + acetoacetyl-[acyl-carrier protein] + NADPH <=> NADP(+) + (3R)-3-Hydroxybutanoyl-[acyl-carrier protein]  (intracellular)
   Genes: D11S_0526 or D11S_2151

20. (3R)-3-Hydroxybutanoyl-[acyl-carrier-protein] hydro-lyase (MNXR7646_i), EC 4.2.1.58, 4.2.1.59
   H2O + But-2-enoyl-[acyl-carrier protein] <=> (3R)-3-Hydroxybutanoyl-[acyl-carrier protein]  (intracellular)
   Genes: D11S_0251 or D11S_1428

21. Tetradecanoyl-[acyl-carrier protein]:malonyl-CoA C-acyltransferase(decarboxylating, oxoacyl- and enoyl-reducing and thioester-hydrolysing) (MNXR1832_i), EC 1.3.1.10, 2.3.1.85
   H(+) + trans-Tetradec-2-enoyl-[acp] + NADPH <=> NADP(+) + myristoyl-[acyl-carrier protein]  (intracellular)
   Genes: D11S_1076

22. Tetradecanoyl-[acyl-carrier protein]:malonyl-[acyl-carrier-protein] C-acyltransferase (decarboxylating) (MNXR36129_i), EC 2.3.1.179, 2.3.1.180, 2.3.1.41, 2.3.1.85, 2.3.1.86
   CO(2) + 3-oxopalmitoyl-[acyl-carrier protein] + holo-[acyl-carrier protein] <=> carboxyacetyl-[acyl-carrier protein] + myristoyl-[acyl-carrier protein]  (intracellular)
   Genes: D11S_0525 or D11S_0528 or D11S_0844

23. Acyl-[acyl-carrier-protein]:malonyl-[acyl-carrier-protein] C-acyltransferase (decarboxylating) (MNXR36022_i), EC 2.3.1.179, 2.3.1.180, 2.3.1.41, 2.3.1.85, 2.3.1.86
   acetyl-[acyl-carrier protein] + carboxyacetyl-[acyl-carrier protein] <=> acetoacetyl-[acyl-carrier protein] + CO(2) + holo-[acyl-carrier protein]  (intracellular)
   Genes: D11S_2153 or D11S_0528 or D11S_0844 or D11S_0525

24. acetyl-CoA:[acyl-carrier-protein] S-acetyltransferase (MNXR35617_i), EC 2.3.1.179, 2.3.1.180, 2.3.1.38, 2.3.1.41, 2.3.1.85, 2.3.1.86
   CoA + acetyl-[acyl-carrier protein] <=> acetyl-CoA(4-) + holo-[acyl-carrier protein]  (intracellular)
   Genes: D11S_2153

25. dodecanoyl-[acyl-carrier-protein]:malonyl-[acyl-carrier-protein] C-acyltransferase (decarboxylating) (MNXR54913_i), EC 2.3.1.179, 2.3.1.180, 2.3.1.41, 2.3.1.85, 2.3.1.86
   CO(2) + 3-Oxotetradecanoyl-[acp] + holo-[acyl-carrier protein] <=> carboxyacetyl-[acyl-carrier protein] + a dodecanoyl-[acp]  (intracellular)
   Genes: D11S_0525 or D11S_0528 or D11S_0844

26. Dodecanoyl-[acyl-carrier protein]:malonyl-CoA C-acyltransferase(decarboxylating, oxoacyl- and enoyl-reducing) (MNXR55308_i), EC 1.3.1.9, 2.3.1.86
   H(+) + NADH(2-) + trans-Dodec-2-enoyl-[acp] <=> a dodecanoyl-[acp] + NAD(+)  (intracellular)
   Genes: D11S_1076

27. Dodecanoyl-[acyl-carrier protein]: malonyl-CoA C-acyltransferase(decarboxylating, oxoacyl- and enoyl-reducing and thioester-hydrolysing) (MNXR55309_i), EC 1.3.1.10, 2.3.1.85
   H(+) + trans-Dodec-2-enoyl-[acp] + NADPH <=> NADP(+) + a dodecanoyl-[acp]  (intracellular)
   Genes: D11S_1076

28. Decanoyl-[acyl-carrier protein]:malonyl-CoA C-acyltransferase(decarboxylating, oxoacyl- and enoyl-reducing and thioester-hydrolysing) (MNXR1826_i), EC 1.3.1.10, 2.3.1.85
   H(+) + trans-Dec-2-enoyl-[acp] + NADPH <=> decanoyl-[acyl-carrier protein] + NADP(+)  (intracellular)
   Genes: D11S_1076

29. Decanoyl-[acyl-carrier protein]:malonyl-[acyl-carrier-protein] C-acyltransferase (decarboxylating) (MNXR36128_i), EC 2.3.1.179, 2.3.1.180, 2.3.1.41, 2.3.1.85, 2.3.1.86
   CO(2) + 3-Oxododecanoyl-[acp] + holo-[acyl-carrier protein] <=> decanoyl-[acyl-carrier protein] + carboxyacetyl-[acyl-carrier protein]  (intracellular)
   Genes: D11S_0525 or D11S_0528 or D11S_0844

30. Decanoyl-[acyl-carrier protein]:malonyl-CoA C-acyltransferase(decarboxylating, oxoacyl- and enoyl-reducing) (MNXR1825_i), EC 1.3.1.9, 2.3.1.86
   H(+) + NADH(2-) + trans-Dec-2-enoyl-[acp] <=> decanoyl-[acyl-carrier protein] + NAD(+)  (intracellular)
   Genes: D11S_1076

31. Tetradecanoyl-[acyl-carrier protein]:malonyl-CoA C-acyltransferase(decarboxylating, oxoacyl- and enoyl-reducing) (MNXR1831_i), EC 1.3.1.9, 2.3.1.86
   H(+) + NADH(2-) + trans-Tetradec-2-enoyl-[acp] <=> myristoyl-[acyl-carrier protein] + NAD(+)  (intracellular)
   Genes: D11S_1076

32. Octanoyl-[acyl-carrier protein]:malonyl-CoA C-acyltransferase(decarboxylating, oxoacyl- and enoyl-reducing) (MNXR1847_i), EC 1.3.1.9, 2.3.1.86
   H(+) + NADH(2-) + trans-Oct-2-enoyl-[acp] <=> NAD(+) + octanoyl-[acyl-carrier protein]  (intracellular)
   Genes: D11S_1076

33. Hexanoyl-[acyl-carrier protein]:malonyl-CoA C-acyltransferase(decarboxylating, oxoacyl- and enoyl-reducing) (MNXR1845_i), EC 1.3.1.9, 2.3.1.86
   H(+) + NADH(2-) + trans-Hex-2-enoyl-[acp] <=> Hexanoyl-[acp] + NAD(+)  (intracellular)
   Genes: D11S_1076

34. hexanoyl-[acyl-carrier protein]:malonyl-[acyl-carrier-protein] C-acyltransferase (decarboxylating) (MNXR36126_i), EC 2.3.1.179, 2.3.1.180, 2.3.1.41, 2.3.1.85, 2.3.1.86
   CO(2) + 3-Oxooctanoyl-[acp] + holo-[acyl-carrier protein] <=> carboxyacetyl-[acyl-carrier protein] + Hexanoyl-[acp]  (intracellular)
   Genes: D11S_0525 or D11S_0528 or D11S_0844

35. Hexanoyl-[acyl-carrier protein]:oxoacyl- and enoyl-reducing and thioester-hydrolysing) (MNXR1846_i), EC 1.3.1.10, 2.3.1.85
   H(+) + trans-Hex-2-enoyl-[acp] + NADPH <=> Hexanoyl-[acp] + NADP(+)  (intracellular)
   Genes: D11S_1076

36. Octanoyl-[acyl-carrier protein]:malonyl-CoA C-acyltransferase(decarboxylating, oxoacyl- and enoyl-reducing and thioester-hydrolysing) (MNXR1848_i), EC 1.3.1.10, 2.3.1.85
   H(+) + trans-Oct-2-enoyl-[acp] + NADPH <=> NADP(+) + octanoyl-[acyl-carrier protein]  (intracellular)
   Genes: D11S_1076

37. Butyryl-[acyl-carrier protein]:malonyl-CoA C-acyltransferase(decarboxylating, oxoacyl- and enoyl-reducing and thioester-hydrolysing) (MNXR1844_i), EC 1.3.1.10
   H(+) + But-2-enoyl-[acyl-carrier protein] + NADPH <=> Butyryl-[acp] + NADP(+)  (intracellular)
   Genes: D11S_1076

38. butyryl-[acyl-carrier protein]:malonyl-[acyl-carrier-protein] C-acyltransferase (decarboxylating) (MNXR36125_i), EC 2.3.1.179, 2.3.1.180, 2.3.1.41, 2.3.1.85, 2.3.1.86
   CO(2) + 3-Oxohexanoyl-[acp] + holo-[acyl-carrier protein] <=> carboxyacetyl-[acyl-carrier protein] + Butyryl-[acp]  (intracellular)
   Genes: D11S_0525 or D11S_0528 or D11S_0844

39. Butyryl-[acyl-carrier protein]:malonyl-CoA C-acyltransferase(decarboxylating, oxoacyl- and enoyl-reducing) (MNXR1843_i), EC 1.3.1.9, 2.3.1.86
   H(+) + NADH(2-) + But-2-enoyl-[acyl-carrier protein] <=> Butyryl-[acp] + NAD(+)  (intracellular)
   Genes: D11S_1076

40. Octanoyl-[acyl-carrier protein]:malonyl-[acyl-carrier-protein] C-acyltransferase (decarboxylating) (MNXR36127_i), EC 2.3.1.179, 2.3.1.180, 2.3.1.41, 2.3.1.85, 2.3.1.86
   CO(2) + 3-Oxodecanoyl-[acp] + holo-[acyl-carrier protein] <=> carboxyacetyl-[acyl-carrier protein] + octanoyl-[acyl-carrier protein]  (intracellular)
   Genes: D11S_0525 or D11S_0528 or D11S_0844

41. Malonyl-CoA:[acyl-carrier-protein] S-malonyltransferase (MNXR35619_i), EC 2.3.1.0, 2.3.1.39, 2.3.1.85, 2.3.1.86
   CoA + carboxyacetyl-[acyl-carrier protein] <=> malonyl-CoA(5-) + holo-[acyl-carrier protein]  (intracellular)
   Genes: D11S_2152

42. Acetyl-CoA:carbon-dioxide ligase (ADP-forming) (MNXR358_i), EC 6.4.1.2
   H(+) + malonyl-CoA(5-) + ADP + phosphate <=> acetyl-CoA(4-) + ATP + bicarbonate  (intracellular)
   Genes: D11S_1181 or D11S_1289 or D11S_2089 or D11S_2090

43. Palmitate:CoA ligase (AMP-forming) (MNXR2003_i), EC 6.2.1.12, 6.2.1.3
   diphosphate(3-) + AMP + palmitoyl-CoA <=> palmitate + CoA + ATP  (intracellular)
   Genes: D11S_1678 or D11S_2125 or MetaCyc_GJBF_1675_MONOMER

Genes: D11S_1076, D11S_0251, D11S_0525, D11S_0528, D11S_0844, D11S_0526, D11S_2151, D11S_2153, D11S_1428, D11S_2152, D11S_1678, D11S_2125, MetaCyc_GJBF_1675_MONOMER, D11S_1181, D11S_1289, D11S_2089, D11S_2090